A KEGG organism pathway
Organism: Staphylococcus aureus USA300-ISMMS1 (MRSA) (Prokaryotes > Bacteria > Bacilli > Staphylococcus)
Genes are placed on KEGG's reference pathway by orthology. The organism may not use every step.

[Reaction sequence 1]
1. Chorismate <=> Isochorismate (R01717, EC 5.4.4.2). Catalysed by menaquinone-specific isochorismate synthase: AZ30_04975.
2. Isochorismate => 2-Succinyl-5-enolpyruvyl-6-hydroxy-3-cyclohexene-1-carboxylate. Isochorismate + 2-Oxoglutarate <=> 2-Succinyl-5-enolpyruvyl-6-hydroxy-3-cyclohexene-1-carboxylate + CO2 (R08165, EC 2.2.1.9). Catalysed by 2-succinyl-5-enolpyruvyl-6-hydroxy-3-cyclohexene-1-carboxylate synthase: AZ30_04980.
3. 2-Succinyl-5-enolpyruvyl-6-hydroxy-3-cyclohexene-1-carboxylate => (1R,6R)-6-Hydroxy-2-succinylcyclohexa-2,4-diene-1-carboxylate. 2-Succinyl-5-enolpyruvyl-6-hydroxy-3-cyclohexene-1-carboxylate <=> (1R,6R)-6-Hydroxy-2-succinylcyclohexa-2,4-diene-1-carboxylate + Pyruvate (R08166, EC 4.2.99.20). Catalysed by 2-succinyl-6-hydroxy-2,4-cyclohexadiene-1-carboxylate synthase: AZ30_04985.
4. (1R,6R)-6-Hydroxy-2-succinylcyclohexa-2,4-diene-1-carboxylate => 2-Succinylbenzoate. 2-Succinylbenzoate + H2O <=> (1R,6R)-6-Hydroxy-2-succinylcyclohexa-2,4-diene-1-carboxylate (R04031, EC 4.2.1.113). Catalysed by o-succinylbenzoate synthase: AZ30_09080.
5. 2-Succinylbenzoate => 2-Succinylbenzoyl-CoA. ATP + 2-Succinylbenzoate + CoA <=> AMP + Diphosphate + 2-Succinylbenzoyl-CoA (R04030, EC 6.2.1.26). Catalysed by o-succinylbenzoate---CoA ligase: AZ30_09085.
6. 2-Succinylbenzoyl-CoA <=> 1,4-Dihydroxy-2-naphthoyl-CoA. 2-Succinylbenzoyl-CoA <=> 1,4-Dihydroxy-2-naphthoyl-CoA + H2O (R07263, EC 4.1.3.36). Catalysed by naphthoate synthase: AZ30_04990.
7. 1,4-Dihydroxy-2-naphthoyl-CoA => 1,4-Dihydroxy-2-naphthoate. 1,4-Dihydroxy-2-naphthoyl-CoA + H2O <=> 1,4-Dihydroxy-2-naphthoate + CoA (R07262, EC 3.1.2.28). Catalysed by 1,4-dihydroxy-2-naphthoyl-CoA hydrolase: AZ30_04480.
8. 1,4-Dihydroxy-2-naphthoate + all-trans-Polyprenyl diphosphate => Demethylmenaquinol. all-trans-Polyprenyl diphosphate + 1,4-Dihydroxy-2-naphthoate <=> Demethylmenaquinol + Diphosphate + CO2 (R10757, EC 2.5.1.74). Catalysed by 1,4-dihydroxy-2-naphthoate polyprenyltransferase: AZ30_04970.
9. Demethylmenaquinol => Menaquinol. Demethylmenaquinol + S-Adenosyl-L-methionine <=> Menaquinol + S-Adenosyl-L-homocysteine (R09736, EC 2.1.1.163). Catalysed by demethylmenaquinone methyltransferase / 2-methoxy-6-polyprenyl-1,4-benzoquinol methylase: AZ30_07185.

[Further reactions]
* 2-Methoxy-6-all-trans-polyprenyl-1,4-benzoquinol => 5-Methoxy-2-methyl-3-(all-trans-polyprenyl)benzene-1,4-diol. S-Adenosyl-L-methionine + 2-Methoxy-6-all-trans-polyprenyl-1,4-benzoquinol <=> S-Adenosyl-L-homocysteine + 5-Methoxy-2-methyl-3-(all-trans-polyprenyl)benzene-1,4-diol (R09737, EC 2.1.1.201). Catalysed by demethylmenaquinone methyltransferase / 2-methoxy-6-polyprenyl-1,4-benzoquinol methylase: AZ30_07185.
* 2-Polyprenyl-6-methoxy-1,4-benzoquinone + S-Adenosyl-L-methionine <=> 2-Polyprenyl-3-methyl-6-methoxy-1,4-benzoquinone + S-Adenosyl-L-homocysteine (R08774). Catalysed by demethylmenaquinone methyltransferase / 2-methoxy-6-polyprenyl-1,4-benzoquinol methylase: AZ30_07185.

The pathway described above: Ubiquinone and other terpenoid-quinone biosynthesis - Staphylococcus aureus USA300-ISMMS1 (MRSA)
KEGG pathway saui00130
Class: Metabolism > Metabolism of cofactors and vitamins

[Modules complete in this genome]
* Menaquinone biosynthesis, chorismate (+ polyprenyl-PP) => menaquinol (M00116)
